Ectocarpus_Saccharina_orthofinder (natJimenez/eukaryo_methods): genome-scale metabolic model of an organism or community that the file does not name
File Ectocarpus_Saccharina_orthofinder.sbml in the GitHub repository natJimenez/eukaryo_methods.

The model has 3068 reactions, 3402 metabolites and 3557 genes. Metabolites by compartment: cytosol 3127, chloroplast 102, mitochondrion 84, extracellular 43, compartment x 31, endoplasmic reticulum 6, nucleus 5, compartment p 1, Golgi apparatus 1, thylakoid lumen 1, vacuole 1.

Subsystems (reactions, genes):
- Reactions with no subsystem: 1256, 2780
- palmitate biosynthesis II (type II fatty acid synthase): 30, 29
- palmitate biosynthesis I (type I fatty acid synthase): 29, 25
- mycolate biosynthesis: 24, 22
- tRNA charging: 21, 54
- phospholipid desaturation: 19, 4
- hydroxylated fatty acid biosynthesis (plants): 17, 12
- jasmonic acid biosynthesis: 16, 27
- heterolactic fermentation: 16, 48
- glycolipid desaturation: 16, 2
- protein N-glycosylation initial phase (eukaryotic): 15, 19
- oleate biosynthesis IV (anaerobic): 13, 18
- gluconeogenesis I: 12, 50
- Calvin-Benson-Bassham cycle: 12, 27
- Bifidobacterium shunt: 12, 43
- superpathway of pyrimidine deoxyribonucleotides de novo biosynthesis (E. coli): 12, 24
- very long chain fatty acid biosynthesis II: 12, 7
- formaldehyde assimilation III (dihydroxyacetone cycle): 11, 32
- glycolysis I (from glucose 6-phosphate): 11, 47
- gluconeogenesis III: 11, 42
- methylaspartate cycle: 11, 22
- tRNA methylation (yeast): 11, 11
- cholesterol biosynthesis I: 10, 8
- cholesterol biosynthesis II (via 24,25-dihydrolanosterol): 10, 8
- purine nucleobases degradation II (anaerobic): 10, 18
- Rubisco shunt: 10, 29
- plasmalogen biosynthesis I (aerobic): 10, 25
- TCA cycle III (animals): 10, 21
- glycolysis III (from glucose): 10, 37
- glycolysis II (from fructose 6-phosphate): 10, 46
- mixed acid fermentation: 10, 18
- TCA cycle V (2-oxoglutarate synthase): 10, 20
- TCA cycle IV (2-oxoglutarate decarboxylase): 10, 19
- thyroid hormone metabolism II (via conjugation and/or degradation): 10, 20
- cholesterol biosynthesis III (via desmosterol): 10, 7
- phytosterol biosynthesis (plants): 9, 10
- folate transformations I: 9, 13
- folate transformations II: 9, 13
- methylerythritol phosphate pathway II: 9, 10
- methylerythritol phosphate pathway I: 9, 10
- glycolysis IV (plant cytosol): 9, 40
- TCA cycle I (prokaryotic): 9, 19
- gluconeogenesis II (Methanobacterium thermoautotrophicum): 9, 40
- pyridoxal 5'-phosphate salvage II (plants): 9, 11
- suberin monomers biosynthesis: 9, 12
- partial TCA cycle (obligate autotrophs): 9, 20
- C4 photosynthetic carbon assimilation cycle, PEPCK type: 9, 20
- L-histidine biosynthesis: 9, 11
- pyrimidine deoxyribonucleotides de novo biosynthesis I: 9, 651
- C4 photosynthetic carbon assimilation cycle, NAD-ME type: 8, 21
- N10-formyl-tetrahydrofolate biosynthesis: 8, 13
- inositol diphosphates biosynthesis: 8, 3
- TCA cycle II (plants and fungi): 8, 18
- superpathway of glucose and xylose degradation: 8, 36
- 3-hydroxypropanoate/4-hydroxybutanate cycle: 8, 24
- pyruvate fermentation to hexanol (engineered): 8, 18
- L-arginine biosynthesis II (acetyl cycle): 8, 11
- reductive TCA cycle I: 8, 14
- pyrimidine deoxyribonucleotides de novo biosynthesis III: 8, 650
- pyrimidine deoxyribonucleotides biosynthesis from CTP: 8, 647
- flavin biosynthesis I (bacteria and plants): 8, 12
- sporopollenin precursors biosynthesis: 8, 7
- palmitoleate biosynthesis I (from (5Z)-dodec-5-enoate): 8, 12
- noradrenaline and adrenaline degradation: 8, 11
- 8-amino-7-oxononanoate biosynthesis I: 8, 12
- docosahexaenoate biosynthesis III (6-desaturase, mammals): 8, 17
- (4Z,7Z,10Z,13Z,16Z)-docosapentaenoate biosynthesis (6-desaturase): 8, 17
- isoprene biosynthesis II (engineered): 7, 13
- mevalonate pathway I: 7, 13
- 1,3-propanediol biosynthesis (engineered): 7, 15
- formaldehyde assimilation II (assimilatory RuMP Cycle): 7, 13
- heparan sulfate biosynthesis: 7, 44
- trans-lycopene biosynthesis II (oxygenic phototrophs and green sulfur bacteria): 7, 4
- TCA cycle VII (acetate-producers): 7, 14
- octanoyl-[acyl-carrier protein] biosynthesis (mitochondria, yeast): 7, 24
- phenylpropanoid biosynthesis: 7, 7
- L-arginine biosynthesis III (via N-acetyl-L-citrulline): 7, 11
- L-glutamine biosynthesis III: 7, 13
- adenosine nucleotides degradation I: 7, 12
- L-citrulline biosynthesis: 7, 26
- flavin biosynthesis III (fungi): 7, 10
- stachyose degradation: 7, 12
- molybdopterin biosynthesis: 7, 10
- protein ubiquitination: 7, 142
- Arg/N-end rule pathway (eukaryotic): 7, 7
- mevalonate pathway II (archaea): 6, 12
- gibberellin biosynthesis IV (Gibberella fujikuroi): 6, 2
- GA12 biosynthesis: 6, 2
- purine nucleobases degradation I (anaerobic): 6, 8
- L-valine degradation I: 6, 19
- chorismate biosynthesis from 3-dehydroquinate: 6, 8
- ethylene biosynthesis V (engineered): 6, 21
- glycerol degradation to butanol: 6, 34
- Entner-Doudoroff pathway III (semi-phosphorylative): 6, 31
- glycolysis V (Pyrococcus): 6, 29
- 3-phosphoinositide degradation: 6, 13
- L-glutamate degradation V (via hydroxyglutarate): 6, 18
- pyruvate fermentation to butanol I: 6, 16
- reductive TCA cycle II: 6, 12
- glyoxylate cycle: 6, 9
- fatty acid beta-oxidation I: 6, 31
- fatty acid beta-oxidation VI (peroxisome): 6, 23
- purine ribonucleosides degradation: 6, 8
- L-tryptophan biosynthesis: 6, 9
- flavonoid biosynthesis (in equisetum): 6, 7
- L-arginine biosynthesis IV (archaebacteria): 6, 8
- L-lysine biosynthesis VI: 6, 11
- L-lysine biosynthesis I: 6, 12
- type I lipoteichoic acid biosynthesis (S. aureus): 6, 32
- pyrimidine deoxyribonucleotides de novo biosynthesis IV: 6, 644
- pyrimidine deoxyribonucleotides de novo biosynthesis II: 6, 19
- glycogen degradation I: 6, 11
- tetrapyrrole biosynthesis I (from glutamate): 6, 7
- NAD de novo biosynthesis I (from aspartate): 6, 7
- L-ascorbate biosynthesis I (L-galactose pathway): 6, 13
- pyridine nucleotide cycling (plants): 6, 60
- thiamine salvage IV (yeast): 6, 5
- 4-amino-2-methyl-5-diphosphomethylpyrimidine biosynthesis II: 6, 14
- 3,8-divinyl-chlorophyllide a biosynthesis I (aerobic, light-dependent): 6, 13
- serotonin degradation: 6, 31
- cholesterol biosynthesis (algae, late side-chain reductase): 6, 4
- 10-cis-heptadecenoyl-CoA degradation (yeast): 6, 10
- 10-trans-heptadecenoyl-CoA degradation (reductase-dependent, yeast): 6, 10
- Ac/N-end rule pathway: 6, 5
- zymosterol biosynthesis: 6, 5
- 3-phosphoinositide biosynthesis: 5, 20
- L-isoleucine degradation I: 5, 17
- mevalonate pathway III (archaea): 5, 11
- chitin degradation to ethanol: 5, 10
- anaerobic energy metabolism (invertebrates, mitochondrial): 5, 17
- pentose phosphate pathway (non-oxidative branch): 5, 7
- L-leucine biosynthesis: 5, 8
- 3-methylbutanol biosynthesis (engineered): 5, 6
- ubiquinol-8 biosynthesis (prokaryotic): 5, 12
- (S)-reticuline biosynthesis I: 5, 12
- L-tryptophan degradation XI (mammalian, via kynurenine): 5, 6
- 1D-myo-inositol hexakisphosphate biosynthesis II (mammalian): 5, 6
- 1D-myo-inositol hexakisphosphate biosynthesis I (from Ins(1,4,5)P3): 5, 2
- 1D-myo-inositol hexakisphosphate biosynthesis V (from Ins(1,3,4)P3): 5, 3
- 1-butanol autotrophic biosynthesis (engineered): 5, 34
- formaldehyde assimilation I (serine pathway): 5, 17
- fatty acid elongation -- saturated: 5, 18
- flavonoid biosynthesis: 5, 10
- vitamin E biosynthesis (tocopherols): 5, 5
- pyruvate fermentation to butanol II (engineered): 5, 13
- pyruvate fermentation to butanoate: 5, 15
- TCA cycle VI (Helicobacter): 5, 6
- fatty acid beta-oxidation II (peroxisome): 5, 22
- adenosine nucleotides degradation II: 5, 14
- inosine-5'-phosphate biosynthesis II: 5, 5
- 5-aminoimidazole ribonucleotide biosynthesis I: 5, 6
- mitochondrial NADPH production (yeast): 5, 29
- D-galactose degradation I (Leloir pathway): 5, 9
- D-galactose degradation V (Leloir pathway): 5, 9
- leukotriene biosynthesis: 5, 9
- L-Ndelta-acetylornithine biosynthesis: 5, 6
- urea cycle: 5, 7
- indole-3-acetate biosynthesis II: 5, 8
- L-lysine biosynthesis III: 5, 10
- L-lysine biosynthesis II: 5, 10
- UMP biosynthesis I: 5, 6
- 3-hydroxypropanoate cycle: 5, 16
- UTP and CTP dephosphorylation I: 5, 9
- hypusine biosynthesis: 5, 2
- diacylglycerol and triacylglycerol biosynthesis: 5, 30
- flavin biosynthesis II (archaea): 5, 8
- thiazole component of thiamine diphosphate biosynthesis I: 5, 9
- sucrose biosynthesis I (from photosynthesis): 5, 22
- folate polyglutamylation: 5, 4
- incomplete reductive TCA cycle: 5, 12
- ppGpp biosynthesis: 5, 12
- sucrose biosynthesis II: 5, 13
- photorespiration: 5, 10
- NAD(P)/NADPH interconversion: 5, 38
- pyridoxal 5'-phosphate salvage I: 5, 7
- 3,8-divinyl-chlorophyllide a biosynthesis III (aerobic, light independent): 5, 11
- melatonin degradation I: 5, 23
- arachidonate biosynthesis I (6-desaturase, lower eukaryotes): 5, 7
- fatty acid salvage: 5, 20
- (8E,10E)-dodeca-8,10-dienol biosynthesis: 5, 10
- seleno-amino acid biosynthesis (plants): 5, 10
- [2Fe-2S] iron-sulfur cluster biosynthesis: 5, 8
- 9-cis, 11-trans-octadecadienoyl-CoA degradation (isomerase-dependent, yeast): 5, 9
- icosapentaenoate biosynthesis I (lower eukaryotes): 5, 7
- stearate biosynthesis II (bacteria and plants): 5, 17
- aliphatic glucosinolate biosynthesis, side chain elongation cycle: 5, 1
- bacteriochlorophyll a biosynthesis: 5, 3
- chlorophyll a biosynthesis II: 5, 3
- stearate biosynthesis III (fungi): 5, 14
- (5Z)-dodecenoate biosynthesis I: 5, 18
- nicotine degradation V: 5, 19
- CDP-diacylglycerol biosynthesis II: 4, 21
- D-myo-inositol (1,4,5)-trisphosphate biosynthesis: 4, 20
- phosphatidate biosynthesis (yeast): 4, 14
- aerobic respiration I (cytochrome c): 4, 25
- aerobic respiration II (cytochrome c) (yeast): 4, 24
- butanol and isobutanol biosynthesis (engineered): 4, 5
- reductive acetyl coenzyme A pathway I (homoacetogenic bacteria): 4, 7
- phosphopantothenate biosynthesis I: 4, 5
- ubiquinol-8 biosynthesis (eukaryotic): 4, 11
- ubiquinol-6 biosynthesis from 4-hydroxybenzoate (eukaryotic): 4, 14
- arsenic detoxification (mammals): 4, 10
- UDP-N-acetyl-D-glucosamine biosynthesis I: 4, 5
- cis-vaccenate biosynthesis: 4, 9
- phosphatidylcholine acyl editing: 4, 18
- complex N-linked glycan biosynthesis (vertebrates): 4, 5
- terminal O-glycans residues modification (via type 2 precursor disaccharide): 4, 14
- Entner-Doudoroff pathway II (non-phosphorylative): 4, 11
- photosynthetic 3-hydroxybutanoate biosynthesis (engineered): 4, 28
- sphingolipid biosynthesis (yeast): 4, 5
- ketogenesis: 4, 7
- tRNA processing: 4, 12
- phospholipases: 4, 11
- 4-hydroxybenzoate biosynthesis III (plants): 4, 15
- 6-gingerol analog biosynthesis (engineered): 4, 12
- cob(II)yrinate a,c-diamide biosynthesis I (early cobalt insertion): 4, 2
- gamma-glutamyl cycle: 4, 6
- formaldehyde oxidation I: 4, 5
- cis-genanyl-CoA degradation: 4, 5
- L-isoleucine biosynthesis I (from threonine): 4, 9
- crotonate fermentation (to acetate and cyclohexane carboxylate): 4, 12
- L-ornithine biosynthesis I: 4, 8
- fatty acid beta-oxidation (peroxisome, yeast): 4, 14
- purine deoxyribonucleosides degradation I: 4, 7
- adenine and adenosine salvage III: 4, 8
- nucleoside and nucleotide degradation (archaea): 4, 2
- adenosine ribonucleotides de novo biosynthesis: 4, 35
- adenosine deoxyribonucleotides de novo biosynthesis II: 4, 15
- putrescine biosynthesis IV: 4, 5
- inosine-5'-phosphate biosynthesis I: 4, 3
- superpathway of 5-aminoimidazole ribonucleotide biosynthesis: 4, 6
- 5-aminoimidazole ribonucleotide biosynthesis II: 4, 6
- anaerobic energy metabolism (invertebrates, cytosol): 4, 13
- superpathway of fermentation (Chlamydomonas reinhardtii): 4, 9
- L-arginine biosynthesis I (via L-ornithine): 4, 5
- L-tryptophan degradation X (mammalian, via tryptamine): 4, 16
- grixazone biosynthesis: 4, 6
- UMP biosynthesis II: 4, 5
- UMP biosynthesis III: 4, 5
- glyoxylate assimilation: 4, 16
- L-isoleucine biosynthesis II: 4, 9
- L-leucine degradation I: 4, 7
- methyl ketone biosynthesis (engineered): 4, 15
- CDP-diacylglycerol biosynthesis I: 4, 21
- 7-dehydroporiferasterol biosynthesis: 4, 7
- pyrimidine deoxyribonucleotide phosphorylation: 4, 12
- coenzyme A biosynthesis I (prokaryotic): 4, 4
- guanosine deoxyribonucleotides de novo biosynthesis II: 4, 15
- siroheme biosynthesis: 4, 2
- diphthamide biosynthesis II (eukaryotes): 4, 4
- thiazole component of thiamine diphosphate biosynthesis II: 4, 9
- unsaturated, even numbered fatty acid beta-oxidation: 4, 8
- sucrose degradation II (sucrose synthase): 4, 11
- superpathway of glyoxylate cycle and fatty acid degradation: 4, 12
- NAD/NADP-NADH/NADPH cytosolic interconversion (yeast): 4, 9
- UDP-N-acetyl-D-galactosamine biosynthesis II: 4, 7
- nitrate reduction V (assimilatory): 4, 12
- L-proline biosynthesis III: 4, 4
- glutathione-mediated detoxification II: 4, 19
- guanosine nucleotides degradation III: 4, 9
- guanosine nucleotides degradation II: 4, 9
- 3,8-divinyl-chlorophyllide a biosynthesis II (anaerobic): 4, 13
- L-methionine biosynthesis II (plants): 4, 4
- inosine 5'-phosphate degradation: 4, 10
- icosapentaenoate biosynthesis II (6-desaturase, mammals): 4, 9
- icosapentaenoate biosynthesis III (8-desaturase, mammals): 4, 12
- C4 photosynthetic carbon assimilation cycle, NADP-ME type: 4, 12
- 1,5-anhydrofructose degradation: 4, 8
- NAD salvage pathway I (PNC VI cycle): 4, 4
- thiamine formation from pyrithiamine and oxythiamine (yeast): 4, 3
- heme b biosynthesis I (aerobic): 4, 8
- superpathway of heme b biosynthesis from uroporphyrinogen-III: 4, 8
- superpathway of mycolate biosynthesis: 4, 12
- L-phenylalanine degradation IV (mammalian, via side chain): 4, 8
- gibberellin inactivation I (2beta-hydroxylation): 4, 3
- dicranin biosynthesis: 4, 1
- flavonol biosynthesis: 4, 4
- fatty acid beta-oxidation V (unsaturated, odd number, di-isomerase-dependent): 4, 7
- icosapentaenoate biosynthesis V (8-desaturase, lower eukaryotes): 4, 8
- lipoate biosynthesis and incorporation (yeast): 4, 4
- ceramide and sphingolipid recycling and degradation (yeast): 4, 2
- phospholipid remodeling (phosphatidylethanolamine, yeast): 4, 24
- Spodoptera littoralis pheromone biosynthesis: 4, 7
- vitamin E biosynthesis (tocotrienols): 4, 3
- monoacylglycerol metabolism (yeast): 4, 17
- arachidonate biosynthesis IV (8-detaturase, lower eukaryotes): 4, 8
- dapdiamides biosynthesis: 4, 2
- gondoate biosynthesis (anaerobic): 4, 12
- bacteriochlorophyll b biosynthesis: 4, 2
- brassinolide biosynthesis II: 4, 2
- chlorophyll cycle: 4, 6
- stearate biosynthesis I (animals and fungi): 4, 13
- (5Z)-dodecenoate biosynthesis II: 4, 12
- fatty acid alpha-oxidation II: 4, 16
- phytol degradation: 4, 17
- CDP-diacylglycerol biosynthesis III: 3, 19
- propanoate fermentation to 2-methylbutanoate: 3, 9
- androgen biosynthesis: 3, 17
- glutathione-peroxide redox reactions: 3, 13
- L-carnitine biosynthesis: 3, 3
- 2-oxoisovalerate decarboxylation to isobutanoyl-CoA: 3, 6
- phycourobilin biosynthesis: 3, 4
- phycoerythrobilin biosynthesis I: 3, 4
- assimilatory sulfate reduction II: 3, 4
- pentose phosphate pathway (partial): 3, 4
- ubiquinol-6 bypass biosynthesis (eukaryotic): 3, 9
- phosphatidylcholine biosynthesis V: 3, 3
- L-methionine salvage from L-homocysteine: 3, 2
- glycine betaine degradation I: 3, 5
- ubiquinol-9 biosynthesis (prokaryotic): 3, 9
- ubiquinol-9 biosynthesis (eukaryotic): 3, 9
- peptidoglycan recycling I: 3, 7
- fatty acid biosynthesis initiation I: 3, 16
- stachyose biosynthesis: 3, 4
- i antigen and I antigen biosynthesis: 3, 1
- 2-carboxy-1,4-naphthoquinol biosynthesis: 3, 3
- D-myo-inositol (3,4,5,6)-tetrakisphosphate biosynthesis: 3, 2
- D-myo-inositol (1,4,5,6)-tetrakisphosphate biosynthesis: 3, 2
- 1D-myo-inositol hexakisphosphate biosynthesis III (Spirodela polyrrhiza): 3, 5
- 1D-myo-inositol hexakisphosphate biosynthesis IV (Dictyostelium): 3, 4
- phosphatidylethanolamine biosynthesis II: 3, 6
- phosphatidylcholine biosynthesis I: 3, 5
- superpathway of phospholipid biosynthesis II (plants): 3, 3
- biotin biosynthesis from 8-amino-7-oxononanoate I: 3, 2
- 2-oxoglutarate decarboxylation to succinyl-CoA: 3, 6
- sphingolipid biosynthesis (plants): 3, 4
- D-myo-inositol (1,4,5)-trisphosphate degradation: 3, 7
- phosphatidate metabolism, as a signaling molecule: 3, 10
- chitin degradation II (Vibrio): 3, 2
- cellulose degradation II (fungi): 3, 14
- L-asparagine degradation III (mammalian): 3, 8
- urate conversion to allantoin I: 3, 4
- flavonoid di-C-glucosylation: 3, 6
- naringenin biosynthesis (engineered): 3, 6
- coumarins biosynthesis (engineered): 3, 3
- L-phenylalanine biosynthesis III (cytosolic, plants): 3, 9
- plastoquinol-9 biosynthesis I: 3, 3
- drosopterin and aurodrosopterin biosynthesis: 3, 3
- erythro-tetrahydrobiopterin biosynthesis I: 3, 3
- ethylene biosynthesis I (plants): 3, 3
- S-methyl-5-thio-alpha-D-ribose 1-phosphate degradation I: 3, 2
- pentose phosphate pathway (oxidative branch) I: 3, 11
- ethanol degradation II: 3, 12
- ethanol degradation IV: 3, 11
- L-valine biosynthesis: 3, 6
- pyruvate fermentation to isobutanol (engineered): 3, 4
- L-isoleucine biosynthesis III: 3, 7
- glutaryl-CoA degradation: 3, 11
- acetyl-CoA fermentation to butanoate: 3, 6
- L-lysine fermentation to acetate and butanoate: 3, 6
- (R)- and (S)-3-hydroxybutanoate biosynthesis (engineered): 3, 11
- 2-methylpropene degradation: 3, 15
- itaconate biosynthesis I: 3, 5
- purine deoxyribonucleosides degradation II: 3, 7
- S-adenosyl-L-methionine cycle II: 3, 4
- L-cysteine biosynthesis VI (reverse transsulfuration): 3, 5
- putrescine biosynthesis II: 3, 3
- L-arginine degradation IV (arginine decarboxylase/agmatine deiminase pathway): 3, 3
- inosine-5'-phosphate biosynthesis III: 3, 3
- L-alanine degradation II (to D-lactate): 3, 7
- octane oxidation: 3, 14
- L-arginine degradation VI (arginase 2 pathway): 3, 4
- L-arginine degradation I (arginase pathway): 3, 4
- 3-hydroxy-4-methyl-anthranilate biosynthesis I: 3, 4
- L-tryptophan degradation to 2-amino-3-carboxymuconate semialdehyde: 3, 4
- 3-hydroxy-4-methyl-anthranilate biosynthesis II: 3, 4
- L-homoserine biosynthesis: 3, 6
- biotin-carboxyl carrier protein assembly: 3, 10
- gallate degradation III (anaerobic): 3, 5
- cardiolipin biosynthesis I: 3, 4
- reactive oxygen species degradation: 3, 18
- salinosporamide A biosynthesis: 3, 4
- L-tyrosine biosynthesis II: 3, 3
- L-phenylalanine biosynthesis I: 3, 9
- L-tyrosine biosynthesis I: 3, 7
- UTP and CTP dephosphorylation II: 3, 4
- UTP and CTP de novo biosynthesis: 3, 15
- homocysteine and cysteine interconversion: 3, 3
- purine deoxyribonucleosides salvage: 3, 10
- coenzyme A biosynthesis II (eukaryotic): 3, 3
- leucopelargonidin and leucocyanidin biosynthesis: 3, 5
- 6-hydroxymethyl-dihydropterin diphosphate biosynthesis I: 3, 37
- factor 430 biosynthesis: 3, 1
- diphthamide biosynthesis I (archaea): 3, 3
- dolichol and dolichyl phosphate biosynthesis: 3, 3
- dTDP-L-rhamnose biosynthesis: 3, 4
- pyridoxal 5'-phosphate biosynthesis I: 3, 8
- stellatic acid biosynthesis: 3, 23
- nitrate reduction VI (assimilatory): 3, 9
- nitrate reduction II (assimilatory): 3, 7
- formate assimilation into 5,10-methylenetetrahydrofolate: 3, 4
- formaldehyde oxidation VII (THF pathway): 3, 5
- bisabolene biosynthesis (engineered): 3, 24
- trans, trans-farnesyl diphosphate biosynthesis: 3, 24
- all-trans-farnesol biosynthesis: 3, 24
- sucrose degradation IV (sucrose phosphorylase): 3, 7
- mannitol cycle: 3, 5
- sucrose degradation III (sucrose invertase): 3, 4
- D-galactose detoxification: 3, 7
- glycine cleavage: 3, 7
- guanosine ribonucleotides de novo biosynthesis: 3, 14
- glucose and glucose-1-phosphate degradation: 3, 9
- L-ascorbate biosynthesis IV (animals, D-glucuronate pathway): 3, 4
- L-histidine degradation III: 3, 5
- L-proline biosynthesis I: 3, 3
- L-ornithine biosynthesis II: 3, 3
- glycine betaine biosynthesis V (from glycine): 3, 2
- glycine betaine biosynthesis IV (from glycine): 3, 2
- glycogen degradation II: 3, 5
- glutathione-mediated detoxification I: 3, 18
- heme b biosynthesis II (oxygen-independent): 3, 10
- L-methionine biosynthesis I: 3, 4
- nicotine biosynthesis: 3, 5
- superpathway of nicotine biosynthesis: 3, 5
- GDP-mannose biosynthesis: 3, 6
- mRNA capping I: 3, 2
- myo-, chiro- and scyllo-inositol degradation: 3, 5
- NAD biosynthesis from 2-amino-3-carboxymuconate semialdehyde: 3, 5
- NAD salvage pathway II (PNC IV cycle): 3, 3
- Fe(II) oxidation: 3, 19
- aerobic respiration III (alternative oxidase pathway): 3, 24
- NAD salvage pathway III (to nicotinamide riboside): 3, 18
- tetrapyrrole biosynthesis II (from glycine): 3, 3
- L-proline biosynthesis II (from arginine): 3, 3
- cutin biosynthesis: 3, 7
- L-serine biosynthesis I: 3, 4
- cardiolipin biosynthesis II: 3, 4
- canavanine biosynthesis: 3, 3
- UDP-beta-L-rhamnose biosynthesis: 3, 1
- retinol biosynthesis: 3, 85
- free phenylpropanoid acid biosynthesis: 3, 4
- methylhalides biosynthesis (plants): 3, 1
- caffeine degradation IV (bacteria, via demethylation and oxidation): 3, 2
- very long chain fatty acid biosynthesis I: 3, 8
- xyloglucan degradation II (exoglucanase): 3, 3
- cholesterol degradation to androstenedione II (cholesterol dehydrogenase): 3, 25
- juniperonate biosynthesis: 3, 7
- docosahexaenoate biosynthesis I (lower eukaryotes): 3, 6
- glycyrrhetinate biosynthesis: 3, 1
- guadinomine B biosynthesis: 3, 2
- 10-trans-heptadecenoyl-CoA degradation (MFE-dependent, yeast): 3, 5
- gliotoxin biosynthesis: 3, 19
- linoleate biosynthesis I (plants): 3, 4
- sciadonate biosynthesis: 3, 7
- arachidonate biosynthesis V (8-detaturase, mammals): 3, 7
- stigma estolide biosynthesis: 3, 17
- heme b biosynthesis IV (Gram-positive bacteria): 3, 5
- gala-series glycosphingolipids biosynthesis: 3, 8
- propanoyl-CoA degradation II: 3, 11
- salidroside biosynthesis: 3, 4
- aromatic biogenic amine degradation (bacteria): 3, 9
- brassinolide biosynthesis I: 3, 2
- phytate degradation I: 3, 6
- guanosine nucleotides degradation I: 3, 8
- pinobanksin biosynthesis: 3, 7
- phytyl diphosphate biosynthesis: 3, 1
- hyperforin and adhyperforin biosynthesis: 3, 1
- sucrose degradation V (sucrose alpha-glucosidase): 3, 9
- ubiquinol-7 biosynthesis (prokaryotic): 3, 9
- ubiquinol-7 biosynthesis (eukaryotic): 3, 9
- ubiquinol-10 biosynthesis (prokaryotic): 3, 9
- ubiquinol-10 biosynthesis (eukaryotic): 3, 9
- pyruvate decarboxylation to acetyl CoA: 3, 12
- tRNA-uridine 2-thiolation and selenation (bacteria): 3, 8
- gibberellin biosynthesis I (non C-3, non C-13 hydroxylation): 3, 3
- sphingosine and sphingosine-1-phosphate metabolism: 3, 3
- nicotine degradation IV: 3, 25
- dopamine degradation: 3, 13
- GDP-L-fucose biosynthesis I (from GDP-D-mannose): 2, 3
- L-carnitine degradation III: 2, 5
- testosterone and androsterone degradation to androstendione: 2, 2
- glycerol-3-phosphate shuttle: 2, 3
- oleate biosynthesis II (animals and fungi): 2, 4
- gamma-linolenate biosynthesis II (animals): 2, 6
- photosynthesis light reactions: 2, 3
- phytochromobilin biosynthesis: 2, 2
- L-lysine degradation XI (mammalian): 2, 4
- ascorbate recycling (cytosolic): 2, 5
- ascorbate glutathione cycle: 2, 7
- phosphopantothenate biosynthesis III (archaebacteria): 2, 2
- 2-amino-3-carboxymuconate semialdehyde degradation to glutaryl-CoA: 2, 4
- alkylnitronates degradation: 2, 3
- superpathway of ubiquinol-6 biosynthesis (late decarboxylation): 2, 6
- glycine betaine degradation II (mammalian): 2, 3
- phosphatidylcholine biosynthesis III: 2, 2
- wax esters biosynthesis II: 2, 7
- complex N-linked glycan biosynthesis (plants): 2, 3
- protein O-mannosylation I (yeast): 2, 3
- protein O-mannosylation II (mammals, core M1 and core M2): 2, 3
- stellariose and mediose biosynthesis: 2, 4
- lychnose and isolychnose biosynthesis: 2, 4
- glycosaminoglycan-protein linkage region biosynthesis: 2, 3
- ABH and Lewis epitopes biosynthesis from type 2 precursor disaccharide: 2, 2
- biosynthesis of Lewis epitopes (H. pylori): 2, 2
- galactolipid biosynthesis I: 2, 6
- neurosporene biosynthesis: 2, 1
- CDP-archaeol biosynthesis: 2, 2
- D-myo-inositol (1,3,4)-trisphosphate biosynthesis: 2, 4
- tRNA splicing I: 2, 3
- phosphatidylcholine biosynthesis II: 2, 3
- cell-surface glycoconjugate-linked phosphocholine biosynthesis: 2, 3
- choline biosynthesis III: 2, 3
- type IV lipoteichoic acid biosynthesis (S. pneumoniae): 2, 3
- UDP-alpha-D-glucuronate biosynthesis (from myo-inositol): 2, 2
- biotin biosynthesis from 8-amino-7-oxononanoate II: 2, 2
- L-isoleucine biosynthesis V: 2, 8
- 3-dehydroquinate biosynthesis I: 2, 4
- ceramide de novo biosynthesis: 2, 3
- ketolysis: 2, 4
- fatty acid biosynthesis initiation II: 2, 16
- superpathway of fatty acid biosynthesis initiation (E. coli): 2, 16
- L-cysteine degradation I: 2, 3
- triacylglycerol degradation: 2, 30
- cellulose and hemicellulose degradation (cellulolosome): 2, 4
- fructose 2,6-bisphosphate biosynthesis: 2, 6
- D-myo-inositol-5-phosphate metabolism: 2, 6
- chitin degradation III (Serratia): 2, 2
- urate conversion to allantoin III: 2, 2
- urate conversion to allantoin II: 2, 2
- arsenic detoxification (yeast): 2, 8
- xanthohumol biosynthesis: 2, 4
- 4-coumarate degradation (anaerobic): 2, 7
- 4-hydroxybenzoate biosynthesis I (eukaryotes): 2, 7
- 4-hydroxyphenylacetate degradation: 2, 2
- L-tyrosine degradation I: 2, 6
- NADH repair: 2, 3
- threo-tetrahydrobiopterin biosynthesis: 2, 2
- erythro-tetrahydrobiopterin biosynthesis II: 2, 2
- L-asparagine biosynthesis III (tRNA-dependent): 2, 11
- glutaminyl-tRNAgln biosynthesis via transamidation: 2, 7
- superpathway of glycolysis and the Entner-Doudoroff pathway: 2, 3
- ethanol degradation III: 2, 10
- ethylmalonyl-CoA pathway: 2, 5
- polyhydroxybutanoate biosynthesis: 2, 5
- pyruvate fermentation to acetone: 2, 6
- isopropanol biosynthesis (engineered): 2, 6
- methyl tert-butyl ether degradation: 2, 10
- L-cysteine biosynthesis I: 2, 7
- 4-aminobenzoate biosynthesis: 2, 2
- adenine and adenosine salvage V: 2, 7
- L-methionine degradation I (to L-homocysteine): 2, 2
- S-adenosyl-L-methionine salvage I: 2, 4
- adenine and adenosine salvage I: 2, 3
- glyphosate degradation III: 2, 13
- (aminomethyl)phosphonate degradation: 2, 13
- adenine salvage: 2, 2
- sulfate activation for sulfonation: 2, 2
- adenosine deoxyribonucleotides de novo biosynthesis: 2, 15
- L-arginine degradation III (arginine decarboxylase/agmatinase pathway): 2, 2
- putrescine biosynthesis I: 2, 2
- L-threonine degradation II: 2, 2
- pyruvate fermentation to ethanol III: 2, 5
- acetylene degradation: 2, 4
- trehalose degradation VI (periplasmic): 2, 2
- spermidine biosynthesis III: 2, 3
- L-arginine degradation VII (arginase 3 pathway): 2, 3
- nitric oxide biosynthesis II (mammals): 2, 2
- camptothecin biosynthesis: 2, 2
- secologanin and strictosidine biosynthesis: 2, 2
- L-tryptophan degradation VI (via tryptamine): 2, 2
- L-tryptophan degradation I (via anthranilate): 2, 2
- L-aspartate degradation II: 2, 8
- ectoine biosynthesis: 2, 4
- norspermidine biosynthesis: 2, 4
- spermidine biosynthesis II: 2, 4
- glycine betaine biosynthesis I (Gram-negative bacteria): 2, 5
- choline degradation I: 2, 5
- Rapoport-Luebering glycolytic shunt: 2, 7
- L-isoleucine degradation II: 2, 7
- L-isoleucine biosynthesis IV: 2, 6
- L-leucine degradation III: 2, 6
- L-valine degradation II: 2, 6
- 4-aminobutanoate degradation V: 2, 4
- phenylpropanoids methylation (ice plant): 2, 2
- mitochondrial L-carnitine shuttle: 2, 1
- superoxide radicals degradation: 2, 7
- CMP phosphorylation: 2, 11
- chondroitin sulfate biosynthesis: 2, 2
- L-tyrosine biosynthesis III: 2, 3
- L-phenylalanine biosynthesis II: 2, 3
- creatinine degradation I: 2, 2
- diploterol and cycloartenol biosynthesis: 2, 2
- ergosterol biosynthesis II: 2, 3
- L-cysteine biosynthesis III (from L-homocysteine): 2, 3
- L-cysteine degradation III: 2, 4
- methylglyoxal degradation VI: 2, 4
- UDP-N-acetylmuramoyl-pentapeptide biosynthesis II (lysine-containing): 2, 10
- UDP-N-acetylmuramoyl-pentapeptide biosynthesis I (meso-diaminopimelate containing): 2, 10
- UDP-N-acetylmuramoyl-pentapeptide biosynthesis III (meso-diaminopimelate containing): 2, 10
- pyrimidine deoxyribonucleotides dephosphorylation: 2, 8
- guanosine deoxyribonucleotides de novo biosynthesis I: 2, 15
- tetrahydrofolate biosynthesis: 2, 5
- 6-hydroxymethyl-dihydropterin diphosphate biosynthesis III (Chlamydia): 2, 37
- catecholamine biosynthesis: 2, 12
- dTDP-4-O-demethyl-beta-L-noviose biosynthesis: 2, 4
- dTDP-L-daunosamine biosynthesis: 2, 4
- enterobactin biosynthesis: 2, 2
- choline biosynthesis I: 2, 4
- flavin biosynthesis IV (mammalian): 2, 5
- methyl phomopsenoate biosynthesis: 2, 8
- ethylene biosynthesis III (microbes): 2, 14
- sulfide oxidation IV (metazoa): 2, 2
- D-sorbitol degradation I: 2, 3
- pyruvate fermentation to propanoate I: 2, 5
- tetrahydrofolate salvage from 5,10-methenyltetrahydrofolate: 2, 4
- alginate biosynthesis I (algal): 2, 14
- alginate biosynthesis II (bacterial): 2, 14
- UDP-alpha-D-glucose biosynthesis I: 2, 8
- GDP-glucose biosynthesis: 2, 7
- trehalose degradation V: 2, 7
- trehalose degradation II (cytosolic): 2, 4
- L-idonate degradation: 2, 2
- sorbitol biosynthesis II: 2, 3
- D-glucuronate degradation I: 2, 5
- ammonia assimilation cycle II: 2, 8
- ammonia assimilation cycle I: 2, 7
- glutathione biosynthesis: 2, 3
- ergothioneine biosynthesis I (bacteria): 2, 3
- L-glutamate degradation IV: 2, 2
- GABA shunt: 2, 2
- glucosylglycerol biosynthesis: 2, 6
- glycerol degradation I: 2, 2
- glycogen biosynthesis II (from UDP-D-Glucose): 2, 1
- glycolate and glyoxylate degradation II: 2, 2
- glycolate and glyoxylate degradation I: 2, 2
- glycerophosphodiester degradation: 2, 2
- methylglyoxal degradation I: 2, 8
- mono-trans, poly-cis decaprenyl phosphate biosynthesis: 2, 24
- guanine and guanosine salvage: 2, 3
- guanine and guanosine salvage II: 2, 3
- L-methionine biosynthesis III: 2, 2
- hydrogen sulfide biosynthesis II (mammalian): 2, 2
- L-threonine biosynthesis: 2, 2
- L-glutamate degradation VII (to butanoate): 2, 6
- Entner-Doudoroff shunt: 2, 2
- UDP-N-acetyl-D-glucosamine biosynthesis II: 2, 4
- L-arabinose degradation II: 2, 5
- traumatin and (Z)-3-hexen-1-yl acetate biosynthesis: 2, 4
- mannitol degradation II: 2, 4
- beta-(1,4)-mannan degradation: 2, 5
- beta-1,4-D-mannosyl-N-acetyl-D-glucosamine degradation: 2, 5
- mycothiol biosynthesis: 2, 3
- myo-inositol biosynthesis: 2, 7
- phosphatidylinositol biosynthesis I (bacteria): 2, 6
- streptomycin biosynthesis: 2, 8
- myo-inositol degradation I: 2, 5
- NAD phosphorylation and dephosphorylation: 2, 19
- hydroxymethylpyrimidine salvage: 2, 1
- L-ornithine degradation II (Stickland reaction): 2, 2